biotin biosynthesis from 8-amino-7-oxononanoate I in an organism or community that the file does not name
Subsystem of GCA_001314995.1 (dienerlab/2026_strain_course), a genome-scale metabolic model of an organism or community that the file does not name. It holds 3 reactions and 2 genes.

- S-Adenosyl-L-methionine + 8-Amino-7-oxononanoate <=> 7-8-Diaminononanoate + S-Adenosyl-4-methylthio-2-oxobutanoate in the cytosol. S-Adenosyl-L-methionine:8-amino-7-oxononanoate aminotransferase (EC 2.6.1.62), encoded by CP012938_1_1459. KEGG R03231; MetaNetX MNXR95806.
- CO2 + ATP + 7-8-Diaminononanoate => 3 H+ + ADP + Phosphate + Dethiobiotin in the cytosol. 7,8-Diaminononanoate:carbon-dioxide cyclo-ligase (EC 6.3.3.3), encoded by CP012938_1_1463. KEGG R03182; MetaNetX MNXR97180.
- 2 S-Adenosyl-L-methionine + Dethiobiotin + 2 Reducedferredoxin + S => 2 L-Methionine + BIOT + 2 Oxidizedferredoxin + 2 5'-Deoxyadenosine in the cytosol. Dethiobiotin:sulfur sulfurtransferase (EC 2.8.1.6), encoded by CP012938_1_1459.